Sulfur metabolism in Klebsiella variicola (strain At-22)
Subsystem of Path2Models BMID000000141121, a genome-scale metabolic model of Klebsiella variicola (strain At-22). It holds 16 reactions and 40 genes.
The model assigns no subsystems; reactions are grouped by the KEGG pathway of their KEGG reaction, so a group may be only a fragment of its pathway. Arrows are two-way because the pipeline did not curate directions.

- acetate + L-cysteine zwitterion <-> O-acetyl-L-serine zwitterion + hydrogen sulfide in the intracellular. O3-acetyl-L-serine:hydrogen-sulfide 2-amino-2-carboxyethyltransferase (EC 2.5.1.47, 2.5.1.49, 2.5.1.65, 4.2.99.8), encoded by Kvar_1287 or Kvar_1295 or Kvar_1652 or Kvar_3972 or MetaCyc_GHXG_1313_MONOMER or MetaCyc_GHXG_1321_MONOMER or MetaCyc_GHXG_1688_MONOMER.
- CoA + O-acetyl-L-serine zwitterion <-> acetyl-CoA(4-) + L-serine in the intracellular. acetyl-CoA:L-serine O-acetyltransferase (EC 2.3.1.30), encoded by Kvar_0150 or Kvar_1651 or MetaCyc_GHXG_150_MONOMER or MetaCyc_GHXG_1687_MONOMER.
- O-succinyl-L-homoserinate(1-) + hydrogen sulfide <-> homocysteine zwitterion + succinate(2-) in the intracellular. O4-succinyl-L-homoserine:hydrogen sulfide S-(3-amino-3-carboxypropyl)transferase (EC 2.5.1.-, 2.5.1.48, 4.2.99.9), encoded by Kvar_4985.
- CO(2) + ammonioacetaldehyde + succinate(2-) + HSO(3)(-) <-> 2-oxoglutarate + taurine + dioxygen in the intracellular. Taurine, 2-oxoglutarate:O2 oxidoreductase (sulfite-forming) (EC 1.14.11.17), encoded by Kvar_4068 or MetaCyc_GHXG_4134_MONOMER.
- 2 H(+) + H2O + aldehyde + flavin mononucleotide + HSO(3)(-) <-> FMNH2 + dioxygen + an alkanesulfonate in the intracellular. alkanesulfonate, reduced-FMN:oxygen oxidoreductase (EC 1.14.14.5), encoded by MetaCyc_GHXG_922_MONOMER or MetaCyc_GHXG_2208_MONOMER or MetaCyc_GHXG_2255_MONOMER or MetaCyc_GHXG_3464_MONOMER.
- 3 H2O + 3 NADP(+) + hydrogen sulfide <-> 3 H(+) + 3 NADPH + HSO(3)(-) in the intracellular. hydrogen-sulfide:NADP+ oxidoreductase (EC 1.8.1.2, 1.8.2.2), encoded by Kvar_0936 or Kvar_0937 or MetaCyc_GHXG_952_MONOMER or MetaCyc_GHXG_953_MONOMER.
- H(+) + thioredoxin disulfide + adenosine 3',5'-bisphosphate + HSO(3)(-) <-> thioredoxin + 3'-phosphoadenosine-5'-phosphosulfate in the intracellular. adenosine 3',5'-bisphosphate,sulfite:oxidized-thioredoxin oxidoreductase (3'-phosphoadenosine-5'-phosphosulfate -forming) (EC 1.8.4.8), encoded by Kvar_0938 or MetaCyc_GHXG_952_MONOMER or MetaCyc_GHXG_954_MONOMER.
- H(+) + 3'-phosphoadenosine-5'-phosphosulfate + ADP <-> adenosine 5'-phosphosulfate + ATP in the intracellular. ATP:adenylylsulfate 3'-phosphotransferase (EC 2.7.1.25), encoded by Kvar_0953 or Kvar_4647 or MetaCyc_GHXG_969_MONOMER.
- H(+) + ATP + sulfate <-> diphosphate(3-) + adenosine 5'-phosphosulfate in the intracellular. ATP:sulfate adenylyltransferase (EC 2.7.7.4), encoded by Kvar_0951 or Kvar_0952 or MetaCyc_GHXG_967_MONOMER or MetaCyc_GHXG_968_MONOMER.
- H2O + 3'-phosphoadenosine-5'-phosphosulfate <-> adenosine 5'-phosphosulfate + phosphate in the intracellular. 3'-Phospho-5'-adenylyl sulfate 3'-phosphohydrolase (EC 3.1.3.7), encoded by Kvar_4647 or Kvar_0953.
- H(+) + sulfate + ADP <-> adenosine 5'-phosphosulfate + phosphate in the intracellular. ADP:sulfate adenylyltransferase (EC 2.7.7.5), encoded by Kvar_0951 or Kvar_0952.
- H2O + adenosine 5'-phosphosulfate <-> 2 H(+) + AMP + sulfate in the intracellular. Adenylylsulfate sulfohydrolase (EC 3.6.2.1), encoded by Kvar_0951 or Kvar_0952.
- 8 H(+) + 3 reduced ferredoxin + HSO(3)(-) <-> 3 oxidized ferredoxin + 3 H2O + hydrogen sulfide in the intracellular. Hydrogen-sulfide:ferredoxin oxidoreductase (EC 1.8.7.1), encoded by Kvar_0936 or Kvar_0937 or MetaCyc_GHXG_952_MONOMER.
- 3 H2O + hydrogen sulfide + an oxidized electron acceptor <-> 6 H(+) + AH2 + HSO(3)(-) in the intracellular. hydrogen-sulfide:acceptor oxidoreductase (EC 1.8.99.1), encoded by Kvar_0936 or Kvar_0937 or MetaCyc_GHXG_952_MONOMER.
- H(+) + hydrogen cyanide + trioxidosulfanidosulfate(1-) <-> H(+) + isothiocyanic acid + HSO(3)(-) in the intracellular. thiosulfate:cyanide sulfurtranserase (EC 2.8.1.1), encoded by MetaCyc_GHXG_146_MONOMER or MetaCyc_GHXG_1094_MONOMER or MetaCyc_GHXG_1233_MONOMER or MetaCyc_GHXG_2205_MONOMER or MetaCyc_GHXG_2774_MONOMER or MetaCyc_GHXG_3148_MONOMER or MetaCyc_GHXG_3359_MONOMER or MetaCyc_GHXG_311_MONOMER.
- CoA + O-succinyl-L-homoserinate(1-) <-> L-homoserine zwitterion + succinyl-CoA(5-) in the intracellular. Succinyl-CoA:L-homoserine O-succinyltransferase (EC 2.3.1.46), encoded by Kvar_4852.